One subsystem of Amborella_trichopoda_SEED_model (dengxiao01/model_contorl), a genome-scale metabolic model of Amborella trichopoda: 4 reactions and 7 genes.
The model file names no subsystems; reactions are grouped by the subsystem or pathway that their identifiers have in BiGG, VMH, KEGG or MetaCyc, so a group may be only a fragment of its pathway.

1. UTP:alpha-D-glucose-1-phosphate uridylyltransferase, EC 2.7.7.9
   UTP + Glucose-1-phosphate ⇌ PPi + UDP-glucose  (cytosol_0)
   Genes: evm_27.model.AmTr_v1.0_scaffold00044.42

2. UDP glucose NAD plus 6 oxidoreductase, EC 1.1.1.22
   H2O + 2 NAD + UDP-glucose ⇌ 2 NADH + 3 H+ + UDPglucuronate  (cytosol_0)
   Genes: evm_27.model.AmTr_v1.0_scaffold00110.38 or evm_27.model.AmTr_v1.0_scaffold00016.356

3. UTP:1-phospho-alpha-D-glucuronate uridylyltransferase, EC 2.7.7.44
   UTP + 1-Phospho-alpha-D-glucuronate ⇌ PPi + UDPglucuronate  (cytosol_0)
   Genes: evm_27.model.AmTr_v1.0_scaffold00032.274 or evm_27.model.AmTr_v1.0_scaffold00202.7

4. ATP:D-glucuronate 1-phosphotransferase, EC 2.7.1.43
   ATP + beta-D-Glucuronic acid → ADP + H+ + 1-Phospho-alpha-D-glucuronate  (cytosol_0)
   Genes: evm_27.model.AmTr_v1.0_scaffold00047.139 or evm_27.model.AmTr_v1.0_scaffold00007.158

Genes: evm_27.model.AmTr_v1.0_scaffold00110.38, evm_27.model.AmTr_v1.0_scaffold00016.356, evm_27.model.AmTr_v1.0_scaffold00044.42, evm_27.model.AmTr_v1.0_scaffold00032.274, evm_27.model.AmTr_v1.0_scaffold00202.7, evm_27.model.AmTr_v1.0_scaffold00047.139, evm_27.model.AmTr_v1.0_scaffold00007.158

Subsystem: Pentose and glucuronate interconversions